Glycerolipid metabolism in Rhodotorula toruloides NP11
Subsystem of Rhodosporidium toruloides-GEM_v1.3.0 (ranaabarghout/kinGEMs), a genome-scale metabolic model of Rhodotorula toruloides NP11. It holds 16 reactions and 17 genes.
The model file names no subsystems; reactions are grouped by the subsystem or pathway that their identifiers have in BiGG, VMH, KEGG or MetaCyc, so a group may be only a fragment of its pathway.

1. aldehyde dehydrogenase (2-methylbutanol, NADP) (r_0168), EC 1.1.1.-, 1.1.1.2
   2-methylbutanal + H+ + NADPH -> 2-methylbutanol + NADP(+)  (cytoplasm)
   Genes: RHTO_00641 or RHTO_01922 or RHTO_01930 or RHTO_03963 or RHTO_06555 or RHTO_07249 or RHTO_07889
   MetaNetX MNXR95717
   Note: Included by getModelFromHomology

2. aldehyde dehydrogenase (acetaldehyde, NADP) (r_0173), EC 1.2.1.4
   acetaldehyde + H2O + NADP(+) -> acetate + 2 H+ + NADPH  (cytoplasm)
   Genes: RHTO_04310 or RHTO_04425 or RHTO_05838
   Rhea 25298; KEGG R00711; MetaNetX MNXR95750
   Note: Included by getModelFromHomology

3. aldehyde dehydrogenase (indole-3-acetaldehyde, NADP) (r_0177), EC 1.2.1.4
   H2O + indol-3-ylacetaldehyde + NADP(+) -> 2 H+ + indole-3-acetate + NADPH  (cytoplasm)
   Genes: RHTO_04310 or RHTO_04425 or RHTO_05838
   MetaNetX MNXR95746
   Note: Included by getModelFromHomology

4. glycerol dehydrogenase (NADP-dependent) (r_0487), EC 1.1.1.156
   glycerol + NADP(+) -> glycerone + H+ + NADPH  (cytoplasm)
   Genes: RHTO_00641 or RHTO_03032 or RHTO_03963 or RHTO_06555 or RHTO_07387
   Rhea 12753; KEGG R01039; MetaNetX MNXR100327
   Note: Included by getModelFromHomology

5. dihydroxyacetone kinase (r_0354), EC 2.7.1.28, 2.7.1.29
   ATP + glycerone -> ADP + dihydroxyacetone phosphate + H+  (cytoplasm)
   Genes: RHTO_04669
   Rhea 15773; KEGG R01011; MetaNetX MNXR97361
   Note: Included by getModelFromHomology

6. aldehyde dehydrogenase (2-phenylethanol, NADP) (r_0171), EC 1.1.1.2
   H+ + NADPH + phenylacetaldehyde -> 2-phenylethanol + NADP(+)  (cytoplasm)
   Genes: RHTO_01922 or RHTO_01930 or RHTO_07249 or RHTO_07889
   MetaNetX MNXR95723
   Note: Included by getModelFromHomology

7. aldehyde dehydrogenase (acetylaldehyde, NAD) (r_0174), EC 1.2.1.5
   acetaldehyde + H2O + NAD -> acetate + 2 H+ + NADH  (mitochondrion)
   Genes: RHTO_02062 or RHTO_04310 or RHTO_04425 or RHTO_05838
   Rhea 25294; KEGG R00710; MetaNetX MNXR95749
   Note: Included by getModelFromHomology

8. aldehyde dehydrogenase (acetylaldehyde, NADP) (r_0175), EC 1.2.1.5
   acetaldehyde + H2O + NADP(+) -> acetate + 2 H+ + NADPH  (mitochondrion)
   Genes: RHTO_02062 or RHTO_04310 or RHTO_04425 or RHTO_05838
   Rhea 25298; KEGG R00711; MetaNetX MNXR95750
   Note: Included by getModelFromHomology

9. aldehyde dehydrogenase (indole-3-acetaldehyde, NAD) (r_0176), EC 1.2.1.5
   H2O + indol-3-ylacetaldehyde + NAD -> 2 H+ + indole-3-acetate + NADH  (mitochondrion)
   Genes: RHTO_02062 or RHTO_04310 or RHTO_04425 or RHTO_05838
   Rhea 30867; KEGG R02678; MetaNetX MNXR95744
   Note: Included by getModelFromHomology

10. aldehyde dehydrogenase (indole-3-acetaldehyde, NADP) (r_0178), EC 1.2.1.5
   H2O + indol-3-ylacetaldehyde + NADP(+) -> 2 H+ + indole-3-acetate + NADPH  (mitochondrion)
   Genes: RHTO_02062 or RHTO_04310 or RHTO_04425 or RHTO_05838
   MetaNetX MNXR95746
   Note: Included by getModelFromHomology

11. aldehyde dehydrogenase (isoamyl alcohol, NADP) (r_0181), EC 1.1.1.2
   3-methylbutanal + H+ + NADPH -> isoamylol + NADP(+)  (cytoplasm)
   Genes: RHTO_01922 or RHTO_01930 or RHTO_07249 or RHTO_07889
   Rhea 18525; KEGG R05686; MetaNetX MNXR138039
   Note: Included by getModelFromHomology

12. aldehyde dehydrogenase (isobutyl alcohol, NADP) (r_0184), EC 1.1.1.2
   H+ + isobutyraldehyde + NADPH -> isobutanol + NADP(+)  (cytoplasm)
   Genes: RHTO_01922 or RHTO_01930 or RHTO_07249 or RHTO_07889
   MetaNetX MNXR95719
   Note: Included by getModelFromHomology

13. Aminobutyraldehyde dehydrogenase (r_0201), EC 1.2.1.5
   4-aminobutanal + H2O + NAD -> gamma-aminobutyrate + 2 H+ + NADH  (mitochondrion)
   Genes: RHTO_02062 or RHTO_04310 or RHTO_04425 or RHTO_05838
   Rhea 19105; KEGG R02549; MetaNetX MNXR95191
   Note: Included by getModelFromHomology

14. D-Glyceraldehyde:NAD+ oxidoreductase (r_4291), EC 1.2.1.3
   D-glyceraldehyde + H2O + NAD -> 2 H+ + NADH + D-Glycerate  (cytoplasm)
   Genes: RHTO0S_21e01882g
   Rhea 30783; KEGG R01752; MetaNetX MNXR100310;MNXR141907
   Note: Included by getModelFromHomology

15. glycerol kinase (r_0488), EC 2.7.1.30
   ATP + glycerol -> ADP + glycerol 3-phosphate + H+  (cytoplasm)
   Genes: RHTO_07649
   Rhea 21644; KEGG R00847; MetaNetX MNXR100348
   Note: Included by getModelFromHomology

16. glycerol-3-phosphatase (r_0489), EC 3.1.3.21
   glycerol 3-phosphate + H2O -> glycerol + phosphate  (cytoplasm)
   Genes: RHTO_04434
   KEGG R00841; MetaNetX MNXR99894
   Note: Included by getModelFromHomology

Genes: RHTO_00641, RHTO_01922, RHTO_01930, RHTO_03963, RHTO_06555, RHTO_07249, RHTO_07889, RHTO_04310, RHTO_04425, RHTO_05838, RHTO_02062, RHTO_04669, RHTO_03032, RHTO_07387, RHTO_07649, RHTO_04434, RHTO0S_21e01882g